Cardiolipin Biosynthesis CL(i-16:0/i-16:0/20:0/21:0) (SMP0449809, PW466912)

Organism: Homo sapiens
Category: Metabolite Pathway / Metabolic

Summary
Cardiolipin (CL) is an important component of the inner mitochondrial membrane where it constitutes about 20% of the total lipid composition. It is essential for the optimal function of numerous enzymes that are involved in mitochondrial energy metabolism (Wikipedia). Cardiolipin biosynthesis occurs mainly in the mitochondria, but there also exists an alternative synthesis route for CDP-diacylglycerol that takes place in the endoplasmic reticulum. This second route may supplement this pathway. All membrane-localized enzymes are coloured dark green in the image. First, dihydroxyacetone phosphate (or glycerone phosphate) from glycolysis is used by the cytosolic enzyme glycerol-3-phosphate dehydrogenase [NAD(+)] to synthesize sn-glycerol 3-phosphate. Second, the mitochondrial outer membrane enzyme glycerol-3-phosphate acyltransferase esterifies an acyl-group to the sn-1 position of sn-glycerol 3-phosphate to form 1-acyl-sn-glycerol 3-phosphate (lysophosphatidic acid or LPA). Third, the enzyme 1-acyl-sn-glycerol-3-phosphate acyltransferase converts LPA into phosphatidic acid (PA or 1,2-diacyl-sn-glycerol 3-phosphate) by esterifying an acyl-group to the sn-2 position of the glycerol backbone. PA is then transferred to the inner mitochondrial membrane to continue cardiolipin synthesis. Fourth, magnesium-dependent phosphatidate cytidylyltransferase catalyzes the conversion of PA into CDP-diacylglycerol. Fifth, CDP-diacylglycerol--glycerol-3-phosphate 3-phosphatidyltransferase synthesizes phosphatidylglycerophosphate (PGP). Sixth, phosphatidylglycerophosphatase and protein-tyrosine phosphatase dephosphorylates PGP to form phosphatidylglycerol (PG). Last, cardiolipin synthase catalyzes the synthesis of cardiolipin by transferring a phosphatidyl group from a second CDP-diacylglycerol to PG. It requires a divalent metal cation cofactor.

Reactions among these elements
1. Dihydroxyacetone phosphate + NADH => Glycerol 3-phosphate + NAD; catalysed by Glycerol-3-phosphate dehydrogenase [NAD(+)], cytoplasmic (GPD1)

Proteins
Glycerol-3-phosphate dehydrogenase [NAD(+)], cytoplasmic (GPD1, P21695); 1-Acyl-sn-glycerol-3-phosphate acyltransferase epsilon (AGPAT5, Q9NUQ2); Phosphatidate cytidylyltransferase 2 (CDS2, O95674); CDP-diacylglycerol--glycerol-3-phosphate 3-phosphatidyltransferase, mitochondrial (PGS1, Q32NB8); Phosphatidylglycerophosphatase and protein-tyrosine phosphatase 1 (PTPMT1, Q8WUK0); Cardiolipin synthase (CRLS1, Q9UJA2); Glycerol-3-phosphate acyltransferase

Genes in the diagram
GPAM

Metabolites
CDP-DG(i-16:0/i-16:0); Coenzyme A; Cytidine monophosphate; Cytidine triphosphate; Dihydroxyacetone phosphate; Glycerol 3-phosphate; Hydrogen Ion; Isohexadecanoyl-CoA; NAD; NADH; PG(16:0/16:0); Phosphate; Pyrophosphate; Water

References
PMID 16678169, PMID 21173190, PMID 22409430, PMID 18238778, PMID 16460752, PMID 24549054, PMID 7772607, PMID 14702039, PMID 17974005